Pyrimidine synthesis in Escherichia coli KTE170
Subsystem of AGORA2 Escherichia coli KTE170, a genome-scale metabolic model of Escherichia coli KTE170, version 2.01. It holds 23 reactions and 21 genes.

1. Carbamoyl-Phosphate Synthase (Glutamine-Hydrolysing), EC 6.3.5.5
   2 ATP + L-glutamine + H2O + Bicarbonate -> 2 ADP + Carbamoyl phosphate + L-glutamate + 2 H+ + phosphate  (cytosol)
   Genes: 1182737.3.626_4.peg or 1182737.3.627_1.peg

2. aspartate carbamoyltransferase, EC 2.1.3.2
   L-aspartate + Carbamoyl phosphate -> N-Carbamoyl-L-aspartate + H+ + phosphate  (cytosol)
   Genes: 1182737.3.361_5.peg

3. Dihydroorotase, EC 3.5.2.3
   (S)-dihydroorotate + H2O <-> N-Carbamoyl-L-aspartate + H+  (cytosol)
   Genes: 1182737.3.1760_6.peg

4. CTP Synthase (Glutamine), EC 6.3.4.2
   ATP + L-glutamine + H2O + UTP -> ADP + CTP + L-glutamate + 2 H+ + phosphate  (cytosol)
   Genes: 1182737.3.3748_19.peg

5. dihydoorotic acid dehydrogenase (quinone8), EC 1.3.5.2
   (S)-dihydroorotate + Ubiquinone-8 -> Orotate + Ubiquinol-8  (cytosol)
   Genes: 1182737.3.1648_7.peg

6. Orotidine-5-phosphate pyrophosphate phosphoribosyltransferase, EC 2.4.2.10
   Orotate + 5-Phospho-alpha-D-ribose 1-diphosphate -> Orotidine 5-phosphate + Diphosphate  (cytosol)
   Genes: 1182737.3.4732_13.peg

7. Orotidine-5-Phosphate Decarboxylase, EC 4.1.1.23
   H+ + Orotidine 5-phosphate -> CO2 + UMP  (cytosol)
   Genes: 1182737.3.2106_14.peg

8. dihydroorotic acid (menaquinone-8), EC 1.3.5.2
   (S)-dihydroorotate + Menaquinone 8 -> Menaquinol 8 + Orotate  (cytosol)
   Genes: 1182737.3.1648_7.peg

9. Uridine Kinase (ATP:Uridine), EC 2.7.1.213, 2.7.1.48
   ATP + Uridine -> ADP + H+ + UMP  (cytosol)
   Genes: A31O_RS10670 or WP_001295424.1 or (WP_000808352.1 or A31O_RS06960)

10. cytidine kinase (dCTP:Cytidine), EC 2.7.1.48
   Cytidine + dCTP -> CMP + dCDP + H+  (cytosol)
   Genes: A31O_RS10670 or (WP_000808352.1 or A31O_RS06960)

11. cytidine kinase (dUTP:Cytidine), EC 2.7.1.48
   Cytidine + dUTP -> CMP + dUDP + H+  (cytosol)
   Genes: A31O_RS10670 or (A31O_RS06960 or WP_000808352.1)

12. cytidine kinase (dATP:Cytidine), EC 2.7.1.48
   Cytidine + dATP -> CMP + dADP + H+  (cytosol)
   Genes: A31O_RS10670 or (WP_000808352.1 or A31O_RS06960)

13. cytidine kinase (dGTP:Cytidine), EC 2.7.1.48
   Cytidine + dGTP -> CMP + dGDP + H+  (cytosol)
   Genes: A31O_RS10670 or (A31O_RS06960 or WP_000808352.1)

14. cytidine kinase (dTTP:Cytidine), EC 2.7.1.48
   Cytidine + dTTP -> CMP + dTDP + H+  (cytosol)
   Genes: A31O_RS10670 or (WP_000808352.1 or A31O_RS06960)

15. uridine kinase (GTP:Uridine), EC 2.7.1.48
   GTP + Uridine -> GDP + H+ + UMP  (cytosol)
   Genes: A31O_RS10670 or WP_001295424.1 or (A31O_RS06960 or WP_000808352.1)

16. uridine kinase (ITP:Uridine), EC 2.7.1.48
   ITP(3-) + Uridine -> H+ + IDP(3-) + UMP  (cytosol)
   Genes: A31O_RS10670 or WP_001295424.1 or (WP_000808352.1 or A31O_RS06960)

17. uridine kinase (UTP:Uridine), EC 2.7.1.48
   Uridine + UTP -> H+ + UDP + UMP  (cytosol)
   Genes: A31O_RS10670 or (WP_000808352.1 or A31O_RS06960)

18. uridine kinase (dCTP:Uridine), EC 2.7.1.48
   dCTP + Uridine -> dCDP + H+ + UMP  (cytosol)
   Genes: A31O_RS10670 or (A31O_RS06960 or WP_000808352.1)

19. uridine kinase (dUTP:Uridine), EC 2.7.1.48
   dUTP + Uridine -> dUDP + H+ + UMP  (cytosol)
   Genes: A31O_RS10670 or (WP_000808352.1 or A31O_RS06960)

20. uridine kinase (dATP:Uridine), EC 2.7.1.48
   dATP + Uridine -> dADP + H+ + UMP  (cytosol)
   Genes: A31O_RS10670 or (A31O_RS06960 or WP_000808352.1)

21. uridine kinase (dGTP:Uridine), EC 2.7.1.48
   dGTP + Uridine -> dGDP + H+ + UMP  (cytosol)
   Genes: A31O_RS10670 or (WP_000808352.1 or A31O_RS06960)

22. uridine kinase (dTTP:Uridine), EC 2.7.1.48
   dTTP + Uridine -> dTDP + H+ + UMP  (cytosol)
   Genes: A31O_RS10670 or (WP_000808352.1 or A31O_RS06960)

23. yUMP synthetase, EC 4.2.1.70
   alpha-D-Ribose 5-phosphate + uracil <-> H2O + Pseudouridine 5-phosphate  (cytosol)
   Genes: (A31O_RS04910 and A31O_RS09225) or ((WP_000846342.1 or A31O_RS16405) and A31O_RS21735 and A31O_RS09890 and A31O_RS15000 and A31O_RS07965 and A31O_RS16155)